Transport, Inner Membrane in an organism or community that the file does not name (part 2 of 2)
Subsystem of lane122s000520_bin.1.p (franciscozorrilla/soil_auxo), a genome-scale metabolic model of an organism or community that the file does not name. It holds 188 reactions and 148 genes.
The model file names no subsystems; reactions are grouped by the subsystem or pathway that their identifiers have in BiGG, VMH, KEGG or MetaCyc, so a group may be only a fragment of its pathway.

- ATP [cytosol] + H2O [cytosol] + Methanesulfonate [periplasm] -> ADP [cytosol] + H+ [cytosol] + Methanesulfonate [cytosol] + Phosphate [cytosol]. Methanesulfonate transport via ABC system (periplasm), encoded by NODE_36_length_50420_cov_22_953459_38 or NODE_4_length_189381_cov_22_077283_18 or (NODE_36_length_50420_cov_22_953459_38 and NODE_4_length_189381_cov_22_077283_148) or (NODE_36_length_50420_cov_22_953459_38 and NODE_4_length_189381_cov_22_077283_149) or (NODE_36_length_50420_cov_22_953459_39 and NODE_36_length_50420_cov_22_953459_46) or (NODE_4_length_189381_cov_22_077283_148 and NODE_4_length_189381_cov_22_077283_149) or (NODE_36_length_50420_cov_22_953459_38 and NODE_4_length_189381_cov_22_077283_148 and NODE_4_length_189381_cov_22_077283_149) or (NODE_4_length_189381_cov_22_077283_148 and NODE_4_length_189381_cov_22_077283_149 and NODE_4_length_189381_cov_22_077283_34). MetaNetX MNXR101741.
- H+ [periplasm] + Potassium [periplasm] + Nickel [cytosol] -> H+ [cytosol] + Potassium [cytosol] + Nickel [periplasm]. Nickel transport out via antiport (periplasm), encoded by NODE_4_length_189381_cov_22_077283_62 or (NODE_4_length_189381_cov_22_077283_44 and NODE_4_length_189381_cov_22_077283_62). MetaNetX MNXR101957.
- H+ [periplasm] + Nitrate [periplasm] -> H+ [cytosol] + Nitrate [cytosol]. Nitrate transport in via proton symport (periplasm), encoded by NODE_2_length_252337_cov_38_552993_103. MetaNetX MNXR101993.
- 2 H+ [periplasm] + Oxaloacetate [periplasm] -> 2 H+ [cytosol] + Oxaloacetate [cytosol]. Oxaloacetate transport via proton symport 2 H  periplasm, encoded by NODE_41_length_47509_cov_28_793979_38. MetaNetX MNXR102101.
- ATP [cytosol] + H2O [cytosol] + Ornithine [periplasm] -> ADP [cytosol] + H+ [cytosol] + Ornithine [cytosol] + Phosphate [cytosol]. Ornithine transport via ABC system (periplasm) (EC 3.6.3.21), encoded by (NODE_22_length_78072_cov_31_461145_22 and NODE_22_length_78072_cov_31_461145_24) or (NODE_22_length_78072_cov_31_461145_22 and NODE_22_length_78072_cov_31_461145_23 and NODE_22_length_78072_cov_31_461145_24) or (NODE_22_length_78072_cov_31_461145_22 and NODE_22_length_78072_cov_31_461145_24 and NODE_56_length_27632_cov_11_543350_25). Rhea 29883, 29884; MetaNetX MNXR102222.
- 2 H+ [periplasm] + Orotate [periplasm] -> 2 H+ [cytosol] + Orotate [cytosol]. Orotate transport via proton symport (2 H) (periplasm), encoded by NODE_41_length_47509_cov_28_793979_38. Rhea 29347, 29348; MetaNetX MNXR102229.
- Formate [cytosol] + Oxalate [periplasm] <-> Formate [periplasm] + Oxalate [cytosol]. Oxalate:Formate antiporter (periplasm), encoded by NODE_1_length_260173_cov_40_633651_74. MetaNetX MNXR102242.
- ATP [cytosol] + H2O [cytosol] + 1,2-didodecanoyl-sn-glycerol 3-phosphate [cytosol] -> ADP [cytosol] + H+ [cytosol] + 1,2-didodecanoyl-sn-glycerol 3-phosphate [periplasm] + Phosphate [cytosol]. Phosphatidate transport via ABC system (n-C12:0, periplasm), encoded by NODE_21_length_80936_cov_36_341100_69 or NODE_8_length_149207_cov_28_967458_5. MetaNetX MNXR102304.
- ATP [cytosol] + H2O [cytosol] + 1,2-ditetradecanoyl-sn-glycerol 3-phosphate [cytosol] -> ADP [cytosol] + H+ [cytosol] + 1,2-ditetradecanoyl-sn-glycerol 3-phosphate [periplasm] + Phosphate [cytosol]. Phosphatidate transport via ABC system (n-C14:0, periplasm), encoded by NODE_21_length_80936_cov_36_341100_69 or NODE_8_length_149207_cov_28_967458_5. MetaNetX MNXR102305.
- ATP [cytosol] + H2O [cytosol] + 1,2-ditetradec-7-enoyl-sn-glycerol 3-phosphate [cytosol] -> ADP [cytosol] + H+ [cytosol] + 1,2-ditetradec-7-enoyl-sn-glycerol 3-phosphate [periplasm] + Phosphate [cytosol]. Phosphatidate transport via ABC system (n-C14:1, periplasm), encoded by NODE_21_length_80936_cov_36_341100_69 or NODE_8_length_149207_cov_28_967458_5. MetaNetX MNXR102306.
- ATP [cytosol] + H2O [cytosol] + 1,2-dihexadecanoyl-sn-glycerol 3-phosphate [cytosol] -> ADP [cytosol] + H+ [cytosol] + 1,2-dihexadecanoyl-sn-glycerol 3-phosphate [periplasm] + Phosphate [cytosol]. Phosphatidate transport via ABC system (n-C16:0, periplasm), encoded by NODE_21_length_80936_cov_36_341100_69 or NODE_8_length_149207_cov_28_967458_5. MetaNetX MNXR102307.
- ATP [cytosol] + H2O [cytosol] + 1,2-dihexadec-9-enoyl-sn-glycerol 3-phosphate [cytosol] -> ADP [cytosol] + H+ [cytosol] + 1,2-dihexadec-9-enoyl-sn-glycerol 3-phosphate [periplasm] + Phosphate [cytosol]. Phosphatidate transport via ABC system (n-C16:1, periplasm), encoded by NODE_21_length_80936_cov_36_341100_69 or NODE_8_length_149207_cov_28_967458_5. MetaNetX MNXR102308.
- ATP [cytosol] + H2O [cytosol] + 1,2-dioctadecanoyl-sn-glycerol 3-phosphate [cytosol] -> ADP [cytosol] + H+ [cytosol] + 1,2-dioctadecanoyl-sn-glycerol 3-phosphate [periplasm] + Phosphate [cytosol]. Phosphatidate transport via ABC system (n-C18:0, periplasm), encoded by NODE_21_length_80936_cov_36_341100_69 or NODE_8_length_149207_cov_28_967458_5. MetaNetX MNXR102309.
- ATP [cytosol] + H2O [cytosol] + 1,2-dioctadec-11-enoyl-sn-glycerol 3-phosphate [cytosol] -> ADP [cytosol] + H+ [cytosol] + 1,2-dioctadec-11-enoyl-sn-glycerol 3-phosphate [periplasm] + Phosphate [cytosol]. Phosphatidate transport via ABC system (n-C18:1, periplasm), encoded by NODE_21_length_80936_cov_36_341100_69 or NODE_8_length_149207_cov_28_967458_5. MetaNetX MNXR102310.
- ATP [cytosol] + H2O [cytosol] + Phosphatidylethanolamine (didodecanoyl, n-C12:0) [cytosol] -> ADP [cytosol] + H+ [cytosol] + Phosphatidylethanolamine (didodecanoyl, n-C12:0) [periplasm] + Phosphate [cytosol]. Phosphatidylethanolamine transport via ABC system (n-C12:0, periplasm), encoded by NODE_21_length_80936_cov_36_341100_69 or NODE_8_length_149207_cov_28_967458_5. MetaNetX MNXR102441.
- ATP [cytosol] + H2O [cytosol] + Phosphatidylethanolamine (ditetradecanoyl, n-C14:0) [cytosol] -> ADP [cytosol] + H+ [cytosol] + Phosphatidylethanolamine (ditetradecanoyl, n-C14:0) [periplasm] + Phosphate [cytosol]. Phosphatidylethanolamine transport via ABC system (n-C14:0, periplasm), encoded by NODE_21_length_80936_cov_36_341100_69 or NODE_8_length_149207_cov_28_967458_5. MetaNetX MNXR102442.
- ATP [cytosol] + H2O [cytosol] + Phosphatidylethanolamine (ditetradec-7-enoyl, n-C14:1) [cytosol] -> ADP [cytosol] + H+ [cytosol] + Phosphatidylethanolamine (ditetradec-7-enoyl, n-C14:1) [periplasm] + Phosphate [cytosol]. Phosphatidylethanolamine transport via ABC system (n-C14:1, periplasm), encoded by NODE_21_length_80936_cov_36_341100_69 or NODE_8_length_149207_cov_28_967458_5. MetaNetX MNXR102443.
- ATP [cytosol] + H2O [cytosol] + Phosphatidylethanolamine (dihexadecanoyl, n-C16:0) [cytosol] -> ADP [cytosol] + H+ [cytosol] + Phosphatidylethanolamine (dihexadecanoyl, n-C16:0) [periplasm] + Phosphate [cytosol]. Phosphatidylethanolamine transport via ABC system (n-C16:0, periplasm), encoded by NODE_21_length_80936_cov_36_341100_69 or NODE_8_length_149207_cov_28_967458_5. MetaNetX MNXR102444.
- ATP [cytosol] + H2O [cytosol] + Phosphatidylethanolamine (dihexadec-9enoyl, n-C16:1) [cytosol] -> ADP [cytosol] + H+ [cytosol] + Phosphatidylethanolamine (dihexadec-9enoyl, n-C16:1) [periplasm] + Phosphate [cytosol]. Phosphatidylethanolamine transport via ABC system (n-C16:1, periplasm), encoded by NODE_21_length_80936_cov_36_341100_69 or NODE_8_length_149207_cov_28_967458_5. MetaNetX MNXR102445.
- ATP [cytosol] + H2O [cytosol] + Phosphatidylethanolamine (dioctadecanoyl, n-C18:0) [cytosol] -> ADP [cytosol] + H+ [cytosol] + Phosphatidylethanolamine (dioctadecanoyl, n-C18:0) [periplasm] + Phosphate [cytosol]. Phosphatidylethanolamine transport via ABC system (n-C18:0, periplasm), encoded by NODE_21_length_80936_cov_36_341100_69 or NODE_8_length_149207_cov_28_967458_5. MetaNetX MNXR102450.
- ATP [cytosol] + H2O [cytosol] + Phosphatidylethanolamine (dioctadec-11-enoyl, n-C18:1) [cytosol] -> ADP [cytosol] + H+ [cytosol] + Phosphatidylethanolamine (dioctadec-11-enoyl, n-C18:1) [periplasm] + Phosphate [cytosol]. Phosphatidylethanolamine transport via ABC system (n-C18:1, periplasm), encoded by NODE_21_length_80936_cov_36_341100_69 or NODE_8_length_149207_cov_28_967458_5. MetaNetX MNXR102459.
- ATP [cytosol] + H2O [cytosol] + Phosphatidylglycerol (didodecanoyl, n-C12:0) [cytosol] -> ADP [cytosol] + H+ [cytosol] + Phosphatidylglycerol (didodecanoyl, n-C12:0) [periplasm] + Phosphate [cytosol]. Phosphatidylglycerol transport via ABC system (n-C12:0, periplasm), encoded by NODE_21_length_80936_cov_36_341100_69 or NODE_8_length_149207_cov_28_967458_5. MetaNetX MNXR102516.
- ATP [cytosol] + H2O [cytosol] + Phosphatidylglycerol (ditetradecanoyl, n-C14:0) [cytosol] -> ADP [cytosol] + H+ [cytosol] + Phosphatidylglycerol (ditetradecanoyl, n-C14:0) [periplasm] + Phosphate [cytosol]. Phosphatidylglycerol transport via ABC system (n-C14:0, periplasm), encoded by NODE_21_length_80936_cov_36_341100_69 or NODE_8_length_149207_cov_28_967458_5. MetaNetX MNXR102517.
- ATP [cytosol] + H2O [cytosol] + Phosphatidylglycerol (ditetradec-7-enoyl, n-C14:1) [cytosol] -> ADP [cytosol] + H+ [cytosol] + Phosphatidylglycerol (ditetradec-7-enoyl, n-C14:1) [periplasm] + Phosphate [cytosol]. Phosphatidylglycerol transport via ABC system (n-C14:1, periplasm), encoded by NODE_21_length_80936_cov_36_341100_69 or NODE_8_length_149207_cov_28_967458_5. MetaNetX MNXR102518.
- ATP [cytosol] + H2O [cytosol] + Phosphatidylglycerol (dihexadecanoyl, n-C16:0) [cytosol] -> ADP [cytosol] + H+ [cytosol] + Phosphatidylglycerol (dihexadecanoyl, n-C16:0) [periplasm] + Phosphate [cytosol]. Phosphatidylglycerol transport via ABC system (n-C16:0, periplasm), encoded by NODE_21_length_80936_cov_36_341100_69 or NODE_8_length_149207_cov_28_967458_5. MetaNetX MNXR102519.
- ATP [cytosol] + H2O [cytosol] + Phosphatidylglycerol (dihexadec-9-enoyl, n-C16:1) [cytosol] -> ADP [cytosol] + H+ [cytosol] + Phosphatidylglycerol (dihexadec-9-enoyl, n-C16:1) [periplasm] + Phosphate [cytosol]. Phosphatidylglycerol transport via ABC system (n-C16:1, periplasm), encoded by NODE_21_length_80936_cov_36_341100_69 or NODE_8_length_149207_cov_28_967458_5. MetaNetX MNXR102520.
- ATP [cytosol] + H2O [cytosol] + Phosphatidylglycerol (dioctadecanoyl, n-C18:0) [cytosol] -> ADP [cytosol] + H+ [cytosol] + Phosphatidylglycerol (dioctadecanoyl, n-C18:0) [periplasm] + Phosphate [cytosol]. Phosphatidylglycerol transport via ABC system (n-C18:0, periplasm), encoded by NODE_21_length_80936_cov_36_341100_69 or NODE_8_length_149207_cov_28_967458_5. MetaNetX MNXR102521.
- ATP [cytosol] + H2O [cytosol] + Phosphatidylglycerol (dioctadec-11-enoyl, n-C18:1) [cytosol] -> ADP [cytosol] + H+ [cytosol] + Phosphatidylglycerol (dioctadec-11-enoyl, n-C18:1) [periplasm] + Phosphate [cytosol]. Phosphatidylglycerol transport via ABC system (n-C18:1, periplasm), encoded by NODE_21_length_80936_cov_36_341100_69 or NODE_8_length_149207_cov_28_967458_5. MetaNetX MNXR102524.
- ATP [cytosol] + H2O [cytosol] + Phosphatidylglycerophosphate (didodecanoyl, n-C12:0) [cytosol] -> ADP [cytosol] + H+ [cytosol] + Phosphatidylglycerophosphate (didodecanoyl, n-C12:0) [periplasm] + Phosphate [cytosol]. Phosphatidylglycerophosphate transport via ABC system (n-C12:0, periplasm), encoded by NODE_21_length_80936_cov_36_341100_69 or NODE_8_length_149207_cov_28_967458_5. MetaNetX MNXR102550.
- ATP [cytosol] + H2O [cytosol] + Phosphatidylglycerophosphate (ditetradecanoyl, n-C14:0) [cytosol] -> ADP [cytosol] + H+ [cytosol] + Phosphatidylglycerophosphate (ditetradecanoyl, n-C14:0) [periplasm] + Phosphate [cytosol]. Phosphatidylglycerophosphate transport via ABC system (n-C14:0, periplasm), encoded by NODE_21_length_80936_cov_36_341100_69 or NODE_8_length_149207_cov_28_967458_5. MetaNetX MNXR102551.
- ATP [cytosol] + H2O [cytosol] + Phosphatidylglycerophosphate (ditetradec-7-enoyl, n-C14:1) [cytosol] -> ADP [cytosol] + H+ [cytosol] + Phosphatidylglycerophosphate (ditetradec-7-enoyl, n-C14:1) [periplasm] + Phosphate [cytosol]. Phosphatidylglycerophosphate transport via ABC system (n-C14:1, periplasm), encoded by NODE_21_length_80936_cov_36_341100_69 or NODE_8_length_149207_cov_28_967458_5. MetaNetX MNXR102552.
- ATP [cytosol] + H2O [cytosol] + Phosphatidylglycerophosphate (dihexadecanoyl, n-C16:0) [cytosol] -> ADP [cytosol] + H+ [cytosol] + Phosphatidylglycerophosphate (dihexadecanoyl, n-C16:0) [periplasm] + Phosphate [cytosol]. Phosphatidylglycerophosphate transport via ABC system (n-C16:0, periplasm), encoded by NODE_21_length_80936_cov_36_341100_69 or NODE_8_length_149207_cov_28_967458_5. MetaNetX MNXR102553.
- ATP [cytosol] + H2O [cytosol] + Phosphatidylglycerophosphate (dihexadec-9-enoyl, n-C16:1) [cytosol] -> ADP [cytosol] + H+ [cytosol] + Phosphatidylglycerophosphate (dihexadec-9-enoyl, n-C16:1) [periplasm] + Phosphate [cytosol]. Phosphatidylglycerophosphate transport via ABC system (n-C16:1, periplasm), encoded by NODE_21_length_80936_cov_36_341100_69 or NODE_8_length_149207_cov_28_967458_5. MetaNetX MNXR102554.
- ATP [cytosol] + H2O [cytosol] + Phosphatidylglycerophosphate (dioctadecanoyl, n-C18:0) [cytosol] -> ADP [cytosol] + H+ [cytosol] + Phosphatidylglycerophosphate (dioctadecanoyl, n-C18:0) [periplasm] + Phosphate [cytosol]. Phosphatidylglycerophosphate transport via ABC system (n-C18:0, periplasm), encoded by NODE_21_length_80936_cov_36_341100_69 or NODE_8_length_149207_cov_28_967458_5. MetaNetX MNXR102555.
- ATP [cytosol] + H2O [cytosol] + Phosphatidylglycerophosphate (dioctadec-11-enoyl, n-C18:1) [cytosol] -> ADP [cytosol] + H+ [cytosol] + Phosphatidylglycerophosphate (dioctadec-11-enoyl, n-C18:1) [periplasm] + Phosphate [cytosol]. Phosphatidylglycerophosphate transport via ABC system (n-C18:1, periplasm), encoded by NODE_21_length_80936_cov_36_341100_69 or NODE_8_length_149207_cov_28_967458_5. MetaNetX MNXR102558.
- ATP [cytosol] + H2O [cytosol] + Protoheme [cytosol] -> ADP [cytosol] + H+ [cytosol] + Protoheme [periplasm] + Phosphate [cytosol]. Protoheme transport via ABC system (periplasm) (EC 3.6.3.41), encoded by (NODE_1_length_260173_cov_40_633651_160 and NODE_2_length_252337_cov_38_552993_127) or (NODE_1_length_260173_cov_40_633651_160 and NODE_2_length_252337_cov_38_552993_125 and NODE_2_length_252337_cov_38_552993_127) or (NODE_2_length_252337_cov_38_552993_125 and NODE_2_length_252337_cov_38_552993_126 and NODE_2_length_252337_cov_38_552993_127). Rhea 19261, 19262; MetaNetX MNXR102624.
- H2O [cytosol] + Diphosphate [cytosol] -> H+ [periplasm] + 2 Phosphate [cytosol]. Inorganic diphosphatase (one proton translocation) (periplasm) (EC 3.6.1.1), encoded by NODE_25_length_73087_cov_30_580126_30. Rhea 24576, 24577; KEGG R00004; MetaNetX MNXR100808.
- Sodium [periplasm] + Propionate (n-C3:0) [periplasm] -> Sodium [cytosol] + Propionate (n-C3:0) [cytosol]. Na+/Propionate symporter (periplasm), no gene assigned. MetaNetX MNXR103093.
- H+ [periplasm] + 1-Propanol [periplasm] -> H+ [cytosol] + 1-Propanol [cytosol]. Propanol transport in via proton symport (periplasm), no gene assigned. MetaNetX MNXR103124.
- ATP [cytosol] + H2O [cytosol] + L-Prolinylglycine [periplasm] -> ADP [cytosol] + H+ [cytosol] + Phosphate [cytosol] + L-Prolinylglycine [cytosol]. L-Prolinylglycine (Pro-Gly) transport via ABC system (periplasm), encoded by (NODE_29_length_64726_cov_29_767653_1 and NODE_33_length_55083_cov_29_247955_25 and NODE_33_length_55083_cov_29_247955_27 and NODE_33_length_55083_cov_29_247955_29 and NODE_9_length_149101_cov_33_064171_34) or (NODE_33_length_55083_cov_29_247955_25 and NODE_33_length_55083_cov_29_247955_26 and NODE_33_length_55083_cov_29_247955_27 and NODE_33_length_55083_cov_29_247955_29 and NODE_9_length_149101_cov_33_064171_34). MetaNetX MNXR103190.
- ATP [cytosol] + H2O [cytosol] + L-Proline [periplasm] -> ADP [cytosol] + H+ [cytosol] + Phosphate [cytosol] + L-Proline [cytosol]. L-proline transport via ABC system (periplasm), encoded by NODE_1_length_260173_cov_40_633651_140 and NODE_51_length_32414_cov_28_881591_3. Rhea 29815, 29816; MetaNetX MNXR103210.
- H+ [periplasm] + L-Proline [periplasm] -> H+ [cytosol] + L-Proline [cytosol]. L-proline reversible transport via proton symport (periplasm), encoded by NODE_2_length_252337_cov_38_552993_47. Rhea 28963, 28964; MetaNetX MNXR103211.
- ATP [cytosol] + H2O [cytosol] + Putrescine [periplasm] -> ADP [cytosol] + H+ [cytosol] + Phosphate [cytosol] + Putrescine [cytosol]. Putrescine transport via ABC system (periplasm) (EC 3.6.3.31), encoded by NODE_41_length_47509_cov_28_793979_32 or (NODE_5_length_188628_cov_32_334965_101 and NODE_5_length_188628_cov_32_334965_102) or (NODE_5_length_188628_cov_32_334965_101 and NODE_5_length_188628_cov_32_334965_102 and NODE_5_length_188628_cov_32_334965_99) or (NODE_1_length_260173_cov_40_633651_41 and NODE_5_length_188628_cov_32_334965_144 and NODE_5_length_188628_cov_32_334965_27 and NODE_8_length_149207_cov_28_967458_47) or (NODE_33_length_55083_cov_29_247955_10 and NODE_33_length_55083_cov_29_247955_11 and NODE_33_length_55083_cov_29_247955_12 and NODE_33_length_55083_cov_29_247955_9) or (NODE_5_length_188628_cov_32_334965_100 and NODE_5_length_188628_cov_32_334965_101 and NODE_5_length_188628_cov_32_334965_102 and NODE_5_length_188628_cov_32_334965_99). Rhea 29995, 29996; MetaNetX MNXR103338.
- Pyridoxal [periplasm] -> Pyridoxal [cytosol]. Pyridoxal import, no gene assigned. Rhea 28462, 28463; MetaNetX MNXR103370.
- H+ [periplasm] + Pyruvate [periplasm] -> H+ [cytosol] + Pyruvate [cytosol]. Pyruvate reversible transport via proton symport (periplasm), no gene assigned. MetaNetX MNXR103385.
- ATP [cytosol] + H2O [cytosol] + D-Ribose [periplasm] -> ADP [cytosol] + H+ [cytosol] + Phosphate [cytosol] + D-Ribose [cytosol]. D-ribose transport via ABC system (periplasm) (EC 3.6.3.17), encoded by NODE_4_length_189381_cov_22_077283_90 or (NODE_11_length_134574_cov_25_694811_71 and NODE_4_length_189381_cov_22_077283_90 and NODE_59_length_24739_cov_16_252088_5) or (NODE_12_length_131259_cov_34_748411_34 and NODE_12_length_131259_cov_34_748411_35 and NODE_12_length_131259_cov_34_748411_36) or (NODE_12_length_131259_cov_34_748411_34 and NODE_12_length_131259_cov_34_748411_35 and NODE_12_length_131259_cov_34_748411_37) or (NODE_12_length_131259_cov_34_748411_35 and NODE_12_length_131259_cov_34_748411_36 and NODE_12_length_131259_cov_34_748411_37) or (NODE_40_length_48160_cov_13_185949_19 and NODE_59_length_24739_cov_16_252088_4 and NODE_59_length_24739_cov_16_252088_5) or (NODE_12_length_131259_cov_34_748411_34 and NODE_12_length_131259_cov_34_748411_35 and NODE_12_length_131259_cov_34_748411_36 and NODE_12_length_131259_cov_34_748411_37). Rhea 29903, 29904; MetaNetX MNXR104034.
- ATP [cytosol] + H2O [cytosol] + Salmochelin-S4 [cytosol] -> ADP [cytosol] + H+ [cytosol] + Phosphate [cytosol] + Salmochelin-S4 [periplasm]. Salmochelin S4 transport via ABC system periplasm, encoded by NODE_5_length_188628_cov_32_334965_12. MetaNetX MNXR104260.
- Salmochelin-SX [periplasm] <-> Salmochelin-SX [cytosol]. Salmochelin SX facilitated transport periplasm, no gene assigned. MetaNetX MNXR104262.
- Phosphoenolpyruvate [cytosol] + D-Sorbitol [periplasm] -> Pyruvate [cytosol] + D-Sorbitol 6-phosphate [cytosol]. D-sorbitol transport via PEP:Pyr PTS (periplasm), encoded by NODE_41_length_47509_cov_28_793979_7. MetaNetX MNXR104290.
- H+ [periplasm] + Shikimate [periplasm] -> H+ [cytosol] + Shikimate [cytosol]. Shikimate transport in via proton symport (periplasm), encoded by NODE_2_length_252337_cov_38_552993_47 or NODE_9_length_149101_cov_33_064171_135. Rhea 28971, 28972; MetaNetX MNXR104393.
- ATP [cytosol] + H2O [cytosol] + Sulfite [periplasm] -> ADP [cytosol] + H+ [cytosol] + Phosphate [cytosol] + Sulfite [cytosol]. Sulfite transport via ABC system (periplasm), encoded by NODE_10_length_141462_cov_35_620426_41 and NODE_10_length_141462_cov_35_620426_42 and NODE_10_length_141462_cov_35_620426_43 and NODE_10_length_141462_cov_35_620426_44. MetaNetX MNXR104458.
- Succinate [periplasm] <-> Succinate [cytosol]. Succinate transport via diffusion in (periplasm), no gene assigned.
- 2 H+ [periplasm] + Succinate [periplasm] -> 2 H+ [cytosol] + Succinate [cytosol]. Succinate transport via proton symport (2 H) (periplasm), encoded by NODE_41_length_47509_cov_28_793979_38. Rhea 29303, 29304; MetaNetX MNXR104620.
- Phosphoenolpyruvate [cytosol] + Sucrose [periplasm] -> Pyruvate [cytosol] + Sucrose 6-phosphate [cytosol]. Sucrose transport via PEP:Pyr  (periplasm), encoded by NODE_41_length_47509_cov_28_793979_7. MetaNetX MNXR104643.
- ATP [cytosol] + H2O [cytosol] + Sulfoacetate [periplasm] -> ADP [cytosol] + H+ [cytosol] + Phosphate [cytosol] + Sulfoacetate [cytosol]. Sulfoacetate transport via ABC system (periplasm), encoded by NODE_36_length_50420_cov_22_953459_38 or NODE_4_length_189381_cov_22_077283_18 or (NODE_36_length_50420_cov_22_953459_38 and NODE_4_length_189381_cov_22_077283_148) or (NODE_36_length_50420_cov_22_953459_38 and NODE_4_length_189381_cov_22_077283_149) or (NODE_36_length_50420_cov_22_953459_39 and NODE_36_length_50420_cov_22_953459_46) or (NODE_4_length_189381_cov_22_077283_148 and NODE_4_length_189381_cov_22_077283_149) or (NODE_36_length_50420_cov_22_953459_38 and NODE_4_length_189381_cov_22_077283_148 and NODE_4_length_189381_cov_22_077283_149) or (NODE_4_length_189381_cov_22_077283_148 and NODE_4_length_189381_cov_22_077283_149 and NODE_4_length_189381_cov_22_077283_34). MetaNetX MNXR104645.
- ATP [cytosol] + H2O [cytosol] + Taurine [periplasm] -> ADP [cytosol] + H+ [cytosol] + Phosphate [cytosol] + Taurine [cytosol]. Taurine transport via ABC system (periplasm) (EC 3.6.3.36), encoded by NODE_4_length_189381_cov_22_077283_18 or (NODE_36_length_50420_cov_22_953459_39 and NODE_36_length_50420_cov_22_953459_46) or (NODE_108_length_5583_cov_9_536687_2 and NODE_4_length_189381_cov_22_077283_108 and NODE_8_length_149207_cov_28_967458_85) or (NODE_11_length_134574_cov_25_694811_124 and NODE_4_length_189381_cov_22_077283_106 and NODE_4_length_189381_cov_22_077283_108) or (NODE_4_length_189381_cov_22_077283_106 and NODE_4_length_189381_cov_22_077283_107 and NODE_4_length_189381_cov_22_077283_108) or (NODE_4_length_189381_cov_22_077283_106 and NODE_4_length_189381_cov_22_077283_108 and NODE_8_length_149207_cov_28_967458_85). Rhea 14613, 14614; MetaNetX MNXR104732.
- Thiocyanate [periplasm] <-> Thiocyanate [cytosol]. Thiocyanate transport via diffusion  periplasm to periplasm, spontaneous (no gene).
- ATP [cytosol] + H2O [cytosol] + Thiamin [periplasm] -> ADP [cytosol] + H+ [cytosol] + Phosphate [cytosol] + Thiamin [cytosol]. Thiamine transport via ABC system (periplasm), encoded by NODE_24_length_73128_cov_31_136945_27 and NODE_24_length_73128_cov_31_136945_28 and NODE_24_length_73128_cov_31_136945_29. MetaNetX MNXR138862.
- Phosphoenolpyruvate [cytosol] + Trehalose [periplasm] -> Pyruvate [cytosol] + Alpha,alpha'-Trehalose 6-phosphate [cytosol]. Trehalose transport via PEP:Pyr PTS (periplasm) (EC 2.7.1.69), encoded by NODE_41_length_47509_cov_28_793979_7. MetaNetX MNXR104931.
- H+ [periplasm] + L-Tryptophan [periplasm] -> H+ [cytosol] + L-Tryptophan [cytosol]. L-tryptophan reversible transport via proton symport (periplasm), encoded by NODE_19_length_95563_cov_32_152158_57. Rhea 28879, 28880; MetaNetX MNXR104950.
- H+ [periplasm] + L-Tyrosine [periplasm] -> H+ [cytosol] + L-Tyrosine [cytosol]. L-tyrosine reversible transport via proton symport (periplasm), encoded by NODE_19_length_95563_cov_32_152158_57. Rhea 28875, 28876; MetaNetX MNXR105003.
- ATP [cytosol] + H2O [cytosol] + L-Valine [periplasm] -> ADP [cytosol] + H+ [cytosol] + Phosphate [cytosol] + L-Valine [cytosol]. L-valine transport via ABC system (periplasm), encoded by (NODE_18_length_100031_cov_26_135392_29 and NODE_18_length_100031_cov_26_135392_30 and NODE_20_length_86360_cov_25_981537_27 and NODE_4_length_189381_cov_22_077283_7) or (NODE_26_length_72326_cov_17_793603_65 and NODE_4_length_189381_cov_22_077283_5 and NODE_4_length_189381_cov_22_077283_6 and NODE_4_length_189381_cov_22_077283_7) or (NODE_18_length_100031_cov_26_135392_27 and NODE_18_length_100031_cov_26_135392_29 and NODE_18_length_100031_cov_26_135392_30 and NODE_20_length_86360_cov_25_981537_27 and NODE_4_length_189381_cov_22_077283_7). Rhea 29803, 29804; MetaNetX MNXR105187.
- H+ [periplasm] + L-Valine [periplasm] -> H+ [cytosol] + L-Valine [cytosol]. L-valine reversible transport via proton symport (periplasm), encoded by NODE_9_length_149101_cov_33_064171_120. MetaNetX MNXR105188.
- ATP [cytosol] + H2O [cytosol] + D-Xylose [periplasm] -> ADP [cytosol] + H+ [cytosol] + Phosphate [cytosol] + D-Xylose [cytosol]. D-xylose transport via ABC system (periplasm), encoded by (NODE_36_length_50420_cov_22_953459_2 and NODE_4_length_189381_cov_22_077283_119 and NODE_72_length_15602_cov_20_718325_8) or (NODE_36_length_50420_cov_22_953459_2 and NODE_72_length_15602_cov_20_718325_8 and NODE_77_length_13890_cov_7_880041_8) or (NODE_36_length_50420_cov_22_953459_2 and NODE_72_length_15602_cov_20_718325_8 and NODE_8_length_149207_cov_28_967458_111). Rhea 29899, 29900; MetaNetX MNXR105268.
- H+ [periplasm] + Potassium [periplasm] + Zinc [cytosol] -> H+ [cytosol] + Potassium [cytosol] + Zinc [periplasm]. Zinc transport out via antiport (periplasm), encoded by NODE_4_length_189381_cov_22_077283_62 or (NODE_4_length_189381_cov_22_077283_44 and NODE_4_length_189381_cov_22_077283_62). MetaNetX MNXR105279.
- L-Arabinose [periplasm] + ATP [cytosol] + H2O [cytosol] -> ADP [cytosol] + L-Arabinose [cytosol] + H+ [cytosol] + Phosphate [cytosol]. L-arabinose transport via ABC system (periplasm) (EC 3.6.3.17), encoded by (NODE_26_length_72326_cov_17_793603_26 and NODE_34_length_53892_cov_24_801747_19) or (NODE_26_length_72326_cov_17_793603_26 and NODE_39_length_48358_cov_12_917400_13). MetaNetX MNXR95935.
- L-Arabinose [cytosol] + H+ [periplasm] -> L-Arabinose [periplasm] + H+ [cytosol]. L-arabinose transport via proton antiport (periplasm), encoded by NODE_37_length_50166_cov_39_531155_30. MetaNetX MNXR95937.
- L-Arginine [periplasm] + ATP [cytosol] + H2O [cytosol] -> ADP [cytosol] + L-Arginine [cytosol] + H+ [cytosol] + Phosphate [cytosol]. L-arginine transport via ABC system (periplasm) (EC 3.6.3.21), encoded by NODE_22_length_78072_cov_31_461145_70 or NODE_48_length_36148_cov_22_656788_7 or NODE_56_length_27632_cov_11_543350_25 or (NODE_22_length_78072_cov_31_461145_22 and NODE_22_length_78072_cov_31_461145_24) or (NODE_22_length_78072_cov_31_461145_70 and NODE_56_length_27632_cov_11_543350_25) or (NODE_22_length_78072_cov_31_461145_22 and NODE_22_length_78072_cov_31_461145_23 and NODE_22_length_78072_cov_31_461145_24) or (NODE_22_length_78072_cov_31_461145_22 and NODE_22_length_78072_cov_31_461145_24 and NODE_56_length_27632_cov_11_543350_25). Rhea 29879, 29880; MetaNetX MNXR95952.
- L-Arginine [cytosol] + H+ [periplasm] -> L-Arginine [periplasm] + H+ [cytosol]. L-arginine transport out via proton antiport (cytoplasm to periplasm), encoded by NODE_5_length_188628_cov_32_334965_103. MetaNetX MNXR95954.
- ATP [cytosol] + D-Carnitine [periplasm] + H2O [cytosol] -> ADP [cytosol] + D-Carnitine [cytosol] + H+ [cytosol] + Phosphate [cytosol]. D-carnitine transport via ABC system (periplasm), encoded by NODE_1_length_260173_cov_40_633651_140 and NODE_51_length_32414_cov_28_881591_3. MetaNetX MNXR96902.
- D-Carnitine [cytosol] + L-Carnitine [periplasm] -> D-Carnitine [periplasm] + L-Carnitine [cytosol]. L-carnitine/D-carnitine antiporter (periplasm), no gene assigned. MetaNetX MNXR96909.
- D-Carnitine [periplasm] + H+ [periplasm] -> D-Carnitine [cytosol] + H+ [cytosol]. D-carnitine outward transport (H+ antiport), encoded by NODE_2_length_252337_cov_38_552993_47. MetaNetX MNXR96903.
- ATP [cytosol] + Chromate [periplasm] + H2O [cytosol] -> ADP [cytosol] + Chromate [cytosol] + H+ [cytosol] + Phosphate [cytosol]. Chromate transport via ABC system (periplasm), encoded by NODE_10_length_141462_cov_35_620426_41 and NODE_10_length_141462_cov_35_620426_42 and NODE_10_length_141462_cov_35_620426_43 and NODE_10_length_141462_cov_35_620426_44. MetaNetX MNXR96912.
- Chromate [cytosol] + H+ [periplasm] -> Chromate [periplasm] + H+ [cytosol]. Chromate transport out via proton antiport (cytoplasm to periplasm), encoded by NODE_37_length_50166_cov_39_531155_46. MetaNetX MNXR96913.
- D Arabinose [periplasm] + ATP [cytosol] + H2O [cytosol] -> ADP [cytosol] + D Arabinose [cytosol] + H+ [cytosol] + Phosphate [cytosol]. D-arabinose transport via ABC system (periplasm), encoded by NODE_26_length_72326_cov_17_793603_26 and NODE_39_length_48358_cov_12_917400_13. MetaNetX MNXR95934.
- D Arabinose [cytosol] + H+ [periplasm] -> D Arabinose [periplasm] + H+ [cytosol]. D-arabinose transport via proton antiport (periplasm), encoded by NODE_37_length_50166_cov_39_531155_30. MetaNetX MNXR97149.
- Fe2+ [periplasm] + GTP [cytosol] + H2O [cytosol] -> Fe2+ [cytosol] + GDP [cytosol] + H+ [cytosol] + Phosphate [cytosol]. Iron (II) transport via ABC system (GTP) (periplasm), encoded by NODE_2_length_252337_cov_38_552993_6. MetaNetX MNXR99502.
- Fe2+ [cytosol] + H+ [periplasm] + Potassium [periplasm] -> Fe2+ [periplasm] + H+ [cytosol] + Potassium [cytosol]. Iron(II) transport out via antiport (periplasm), encoded by NODE_4_length_189381_cov_22_077283_62 or (NODE_4_length_189381_cov_22_077283_44 and NODE_4_length_189381_cov_22_077283_62). MetaNetX MNXR99507.
- ATP [cytosol] + Reduced glutathione [cytosol] + H2O [cytosol] -> ADP [cytosol] + Reduced glutathione [periplasm] + H+ [cytosol] + Phosphate [cytosol]. Glutathione export via ABC system (cytoplasm to periplasm), no gene assigned. Rhea 29787, 29788; MetaNetX MNXR100447.
- ATP [cytosol] + Reduced glutathione [periplasm] + H2O [cytosol] -> ADP [cytosol] + Reduced glutathione [cytosol] + H+ [cytosol] + Phosphate [cytosol]. Reduced glutathione via ABC system (periplasm), encoded by (NODE_3_length_207985_cov_35_192022_146 and NODE_3_length_207985_cov_35_192022_148 and NODE_67_length_19163_cov_32_700356_2 and NODE_88_length_11454_cov_22_148457_9) or (NODE_3_length_207985_cov_35_192022_146 and NODE_67_length_19163_cov_32_700356_2 and NODE_88_length_11454_cov_22_148457_9 and NODE_9_length_149101_cov_33_064171_31). Rhea 29787, 29788; MetaNetX MNXR100448.
- ATP [cytosol] + H2O [cytosol] + L-Lysine [periplasm] -> ADP [cytosol] + H+ [cytosol] + L-Lysine [cytosol] + Phosphate [cytosol]. L-lysine transport via ABC system (periplasm) (EC 3.6.3.21), encoded by (NODE_22_length_78072_cov_31_461145_22 and NODE_22_length_78072_cov_31_461145_24) or (NODE_22_length_78072_cov_31_461145_22 and NODE_22_length_78072_cov_31_461145_23 and NODE_22_length_78072_cov_31_461145_24) or (NODE_22_length_78072_cov_31_461145_22 and NODE_22_length_78072_cov_31_461145_24 and NODE_56_length_27632_cov_11_543350_25). Rhea 29887, 29888; MetaNetX MNXR101265.
- H+ [periplasm] + L-Lysine [cytosol] -> H+ [cytosol] + L-Lysine [periplasm]. L-lysine transport out via proton antiport (cytoplasm to periplasm), encoded by NODE_2_length_252337_cov_38_552993_198 or NODE_5_length_188628_cov_32_334965_103. MetaNetX MNXR101267.
- H+ [periplasm] + Melibiose [periplasm] -> H+ [cytosol] + Melibiose [cytosol]. Melibiose transport in via symport (periplasm), encoded by NODE_66_length_19909_cov_5_414078_3. MetaNetX MNXR138587.
- H+ [periplasm] + Melibiose [cytosol] -> H+ [cytosol] + Melibiose [periplasm]. Melibiose transport in via antiport (periplasm), encoded by NODE_37_length_50166_cov_39_531155_30. MetaNetX MNXR138588.
- H+ [periplasm] + L-Phenylalanine [periplasm] -> H+ [cytosol] + L-Phenylalanine [cytosol]. L-phenylalanine reversible transport via proton symport (periplasm), encoded by NODE_19_length_95563_cov_32_152158_57. Rhea 28923, 28924; MetaNetX MNXR102635.
- L-Phenylalanine [cytosol] -> L-Phenylalanine [periplasm]. L-phenylalanine transport out (periplasm), no gene assigned.
- ATP [cytosol] + H2O [cytosol] + Spermidine [periplasm] -> ADP [cytosol] + H+ [cytosol] + Phosphate [cytosol] + Spermidine [cytosol]. Spermidine transport via ABC system (periplasm) (EC 3.6.3.31), encoded by (NODE_5_length_188628_cov_32_334965_101 and NODE_5_length_188628_cov_32_334965_102) or (NODE_5_length_188628_cov_32_334965_101 and NODE_5_length_188628_cov_32_334965_102 and NODE_5_length_188628_cov_32_334965_99) or (NODE_1_length_260173_cov_40_633651_41 and NODE_5_length_188628_cov_32_334965_144 and NODE_5_length_188628_cov_32_334965_27 and NODE_8_length_149207_cov_28_967458_47) or (NODE_5_length_188628_cov_32_334965_100 and NODE_5_length_188628_cov_32_334965_101 and NODE_5_length_188628_cov_32_334965_102 and NODE_5_length_188628_cov_32_334965_99). Rhea 29999, 30000; MetaNetX MNXR104494.
- H+ [periplasm] + Spermidine [cytosol] -> H+ [cytosol] + Spermidine [periplasm]. Spermidine transport out via proton antiport (periplasm), encoded by NODE_16_length_105790_cov_27_143199_65 and NODE_18_length_100031_cov_26_135392_78. Rhea 28735, 28736; MetaNetX MNXR104497.
- ATP [cytosol] + H2O [cytosol] + L-Threonine [periplasm] -> ADP [cytosol] + H+ [cytosol] + Phosphate [cytosol] + L-Threonine [cytosol]. L-threonine transport via ABC system (periplasm), encoded by (NODE_18_length_100031_cov_26_135392_29 and NODE_18_length_100031_cov_26_135392_30 and NODE_20_length_86360_cov_25_981537_27 and NODE_4_length_189381_cov_22_077283_7) or (NODE_18_length_100031_cov_26_135392_27 and NODE_18_length_100031_cov_26_135392_29 and NODE_18_length_100031_cov_26_135392_30 and NODE_20_length_86360_cov_25_981537_27 and NODE_4_length_189381_cov_22_077283_7). MetaNetX MNXR104849.
- H+ [periplasm] + L-Threonine [cytosol] -> H+ [cytosol] + L-Threonine [periplasm]. L-threonine efflux transport via proton antiport (periplasm), encoded by NODE_24_length_73128_cov_31_136945_46. Rhea 28995, 28996; MetaNetX MNXR104851.